A KEGG organism pathway
Organism: Anoxybacillus flavithermus (Prokaryotes > Bacteria > Bacilli > Anoxybacillus) (part 2 of 3)
Genes are placed on KEGG's reference pathway by orthology. The organism may not use every step.

Reaction sequence 15 (genes listed for only part of it):
Step 4: (2S,4S)-4-Hydroxy-2,3,4,5-tetrahydrodipicolinate <=> 2,3,4,5-Tetrahydrodipicolinate. 2,3,4,5-Tetrahydrodipicolinate + NAD+ + H2O <=> (2S,4S)-4-Hydroxy-2,3,4,5-tetrahydrodipicolinate + NADH + H+ (R04198, EC 1.17.1.8). Catalysed by 4-hydroxy-tetrahydrodipicolinate reductase: dapB (Aflv_1120). Alternatively: 2,3,4,5-Tetrahydrodipicolinate + NADP+ + H2O <=> (2S,4S)-4-Hydroxy-2,3,4,5-tetrahydrodipicolinate + NADPH + H+ (R04199, EC 1.17.1.8). Catalysed by 4-hydroxy-tetrahydrodipicolinate reductase: dapB.
Step 5: 2,3,4,5-Tetrahydrodipicolinate <=> LL-2,6-Diaminoheptanedioate. Reaction R07613. No gene is listed for this step.
Step 6: LL-2,6-Diaminoheptanedioate <=> meso-2,6-Diaminoheptanedioate (R02735, EC 5.1.1.7). Catalysed by diaminopimelate epimerase: dapF (Aflv_2406).
Step 7: meso-2,6-Diaminoheptanedioate <=> L-Lysine. meso-2,6-Diaminoheptanedioate <=> L-Lysine + CO2 (R00451, EC 4.1.1.20). Catalysed by diaminopimelate decarboxylase: lysA (Aflv_1012).

Reaction sequence 16:
Step 1: Chorismate <=> Anthranilate. Chorismate + Ammonia <=> Anthranilate + Pyruvate + H2O (R00985, EC 4.1.3.27). Catalysed by anthranilate synthase component I: trpE (Aflv_1101). Alternatively: Chorismate + L-Glutamine <=> Anthranilate + Pyruvate + L-Glutamate (R00986, EC 4.1.3.27). Catalysed by anthranilate synthase component I: trpE.
Step 2: Anthranilate <=> N-(5-Phospho-D-ribosyl)anthranilate. N-(5-Phospho-D-ribosyl)anthranilate + Diphosphate <=> Anthranilate + 5-Phospho-alpha-D-ribose 1-diphosphate (R01073, EC 2.4.2.18). Catalysed by anthranilate phosphoribosyltransferase: trpD (Aflv_1102).
Step 3: N-(5-Phospho-D-ribosyl)anthranilate <=> 1-(2-Carboxyphenylamino)-1-deoxy-D-ribulose 5-phosphate (R03509, EC 5.3.1.24). Catalysed by phosphoribosylanthranilate isomerase: trpF (Aflv_1104).
Step 4: 1-(2-Carboxyphenylamino)-1-deoxy-D-ribulose 5-phosphate <=> Indoleglycerol phosphate. 1-(2-Carboxyphenylamino)-1-deoxy-D-ribulose 5-phosphate <=> Indoleglycerol phosphate + CO2 + H2O (R03508, EC 4.1.1.48). Catalysed by indole-3-glycerol phosphate synthase: trpC (Aflv_1103).
Step 5: Indoleglycerol phosphate <=> L-Tryptophan. L-Serine + Indoleglycerol phosphate <=> L-Tryptophan + D-Glyceraldehyde 3-phosphate + H2O (R02722, EC 4.2.1.20). Catalysed by tryptophan synthase alpha chain: trpA (Aflv_1106); tryptophan synthase beta chain: trpB (Aflv_1105).

Reaction sequence 17 (genes listed for only part of it):
Step 1: Ammonia <=> L-Glutamine. ATP + L-Glutamate + Ammonia <=> ADP + Orthophosphate + L-Glutamine (R00253, EC 6.3.1.2). Catalysed by glutamine synthetase: glnA (Aflv_1403), glnA (Aflv_1507).
Step 2: L-Glutamine <=> Carbamoyl phosphate. 2 ATP + L-Glutamine + HCO3- + H2O <=> 2 ADP + Orthophosphate + L-Glutamate + Carbamoyl phosphate (R00575, EC 6.3.5.5). Catalysed by carbamoyl-phosphate synthase large subunit: pyrAB (Aflv_1803), carB (Aflv_2147); carbamoyl-phosphate synthase small subunit: pyrAA (Aflv_1804), carA (Aflv_2148).
Step 3: Carbamoyl phosphate <=> L-Citrulline. Carbamoyl phosphate + L-Ornithine <=> Orthophosphate + L-Citrulline (R01398, EC 2.1.3.3). Catalysed by ornithine carbamoyltransferase: argF (Aflv_2146).
Step 4: L-Citrulline <=> N-(L-Arginino)succinate. ATP + L-Citrulline + L-Aspartate <=> AMP + Diphosphate + N-(L-Arginino)succinate (R01954, EC 6.3.4.5). Catalysed by argininosuccinate synthase: argG (Aflv_0482).
Step 5: N-(L-Arginino)succinate <=> L-Arginine. N-(L-Arginino)succinate <=> Fumarate + L-Arginine (R01086, EC 4.3.2.1). Catalysed by argininosuccinate lyase: argH (Aflv_0483).
Step 6: L-Arginine <=> CO2 + Ammonia. Reaction R13308. No gene is listed for this step.

Reaction sequence 18:
Step 1: Chorismate <=> Prephenate (R01715, EC 5.4.99.5). Catalysed by chorismate mutase: aroH (Aflv_1100); chorismate mutase: pheB (Aflv_0699); 3-deoxy-7-phosphoheptulonate synthase / chorismate mutase: aroA.
Step 2: Prephenate <=> Phenylpyruvate. Prephenate <=> Phenylpyruvate + H2O + CO2 (R01373, EC 4.2.1.51). Catalysed by prephenate dehydratase: pheA (Aflv_0700).
Step 3: Phenylpyruvate <=> L-Phenylalanine. L-Phenylalanine + 2-Oxoglutarate <=> Phenylpyruvate + L-Glutamate (R00694, EC 2.6.1.1, 2.6.1.9). Catalysed by aspartate aminotransferase: aspB (Aflv_1133); histidinol-phosphate aminotransferase: hisC.

Reaction sequence 19 (genes listed for only part of it):
Step 1: D-Glucose 1-phosphate <=> ADP-glucose. ATP + D-Glucose 1-phosphate <=> Diphosphate + ADP-glucose (R00948, EC 2.7.7.27). Catalysed by glucose-1-phosphate adenylyltransferase: glgC (Aflv_0374), glgD (Aflv_0375).
Step 2: ADP-glucose <=> Amylose. ADP-glucose + Amylose <=> ADP + Amylose (R02421, EC 2.4.1.21). Catalysed by starch synthase: glgA (Aflv_0376).
Step 3: Amylose <=> Starch (R02110, EC 2.4.1.18). Catalysed by 1,4-alpha-glucan branching enzyme: glgB (Aflv_0373).
Step 4: Starch <=> Maltodextrin. Reaction R11261. No gene is listed for this step.
Step 5: Maltodextrin <=> 1-alpha-D-[(1->4)-alpha-D-Glucosyl](n-1)-alpha-D-glucopyranoside. Reaction R01824. No gene is listed for this step.
Step 6: 1-alpha-D-[(1->4)-alpha-D-Glucosyl](n-1)-alpha-D-glucopyranoside <=> alpha,alpha-Trehalose. Reaction R11256. No gene is listed for this step.

Further reactions:
- trans,trans-Farnesyl diphosphate <=> Presqualene diphosphate. 2 trans,trans-Farnesyl diphosphate <=> Diphosphate + Presqualene diphosphate (R00702, EC 2.5.1.96). Catalysed by 4,4'-diapophytoene synthase: Aflv_2199.
- 3-Oxo-OPC8-CoA <=> OPC6-CoA. OPC6-CoA + Acetyl-CoA <=> CoA + 3-Oxo-OPC8-CoA (R07891, EC 2.3.1.16). Catalysed by acetyl-CoA acyltransferase: Aflv_1512, Aflv_2481.
- 3-Oxo-OPC6-CoA <=> OPC4-CoA. OPC4-CoA + Acetyl-CoA <=> CoA + 3-Oxo-OPC6-CoA (R07895, EC 2.3.1.16). Catalysed by acetyl-CoA acyltransferase: Aflv_1512, Aflv_2481.
- 3-Oxo-OPC4-CoA <=> (+)-7-Isojasmonic acid CoA. (+)-7-Isojasmonic acid CoA + Acetyl-CoA <=> CoA + 3-Oxo-OPC4-CoA (R07899, EC 2.3.1.16). Catalysed by acetyl-CoA acyltransferase: Aflv_1512, Aflv_2481.
- 15-cis-Phytoene <=> all-trans-Phytofluene. 15-cis-Phytoene + Acceptor <=> all-trans-Phytofluene + Reduced acceptor (R09692, EC 1.3.99.28, 1.3.99.29, 1.3.99.31). Catalysed by phytoene desaturase: Aflv_2200.
- all-trans-Phytofluene <=> all-trans-zeta-Carotene. all-trans-Phytofluene + Acceptor <=> all-trans-zeta-Carotene + Reduced acceptor (R04787, EC 1.3.99.28, 1.3.99.29, 1.3.99.31). Catalysed by phytoene desaturase: Aflv_2200.
- all-trans-zeta-Carotene <=> all-trans-Neurosporene. all-trans-zeta-Carotene + Reduced acceptor + Oxygen <=> all-trans-Neurosporene + 2 H2O + Acceptor (R04798, EC 1.3.99.26, 1.3.99.28, 1.3.99.31). Catalysed by phytoene desaturase: Aflv_2200.
- all-trans-Neurosporene <=> Lycopene. all-trans-Neurosporene + Reduced acceptor + Oxygen <=> Lycopene + Acceptor + 2 H2O (R04800, EC 1.3.99.26, 1.3.99.31). Catalysed by phytoene desaturase: Aflv_2200.
- Acetyl-CoA <=> Acetoacetyl-CoA. 2 Acetyl-CoA <=> CoA + Acetoacetyl-CoA (R00238, EC 2.3.1.16, 2.3.1.9). Catalysed by acetyl-CoA C-acetyltransferase: mmgA (Aflv_2739); acetyl-CoA acyltransferase: Aflv_1512, Aflv_2481.
- Glycolate + Oxygen <=> Glyoxylate + Hydrogen peroxide (R00475, EC 1.1.3.15). Catalysed by glycolate dehydrogenase FAD-linked subunit: Aflv_2029; glycolate dehydrogenase iron-sulfur subunit: Aflv_2030.
- Glycine <=> L-Serine. 5,10-Methylenetetrahydrofolate + Glycine + H2O <=> Tetrahydrofolate + L-Serine (R00945, EC 2.1.2.1). Catalysed by glycine hydroxymethyltransferase: glyA (Aflv_2713).
- Hydroxypyruvate <=> D-Glycerate. D-Glycerate + NAD+ <=> Hydroxypyruvate + NADH + H+ (R01388, EC 1.1.1.26). Catalysed by glyoxylate reductase: Aflv_2415.
- Glycine <=> Ammonia. Glycine + Tetrahydrofolate + NAD+ <=> 5,10-Methylenetetrahydrofolate + Ammonia + CO2 + NADH + H+ (R01221, EC 1.4.1.27). Catalysed by glycine cleavage system P protein (glycine dehydrogenase) subunit 1: gcvPA (Aflv_0916); glycine cleavage system P protein (glycine dehydrogenase) subunit 2: gcvPB (Aflv_0917); dihydrolipoyl dehydrogenase: lpdV (Aflv_0961), pdhD (Aflv_1891); glycine cleavage system T protein (aminomethyltransferase): gcvT (Aflv_0915); glycine cleavage system H protein: gcvH (Aflv_2478).
- 2-Methoxy-6-all-trans-polyprenyl-1,4-benzoquinol <=> 5-Methoxy-2-methyl-3-(all-trans-polyprenyl)benzene-1,4-diol. S-Adenosyl-L-methionine + 2-Methoxy-6-all-trans-polyprenyl-1,4-benzoquinol <=> S-Adenosyl-L-homocysteine + 5-Methoxy-2-methyl-3-(all-trans-polyprenyl)benzene-1,4-diol (R09737, EC 2.1.1.201). Catalysed by demethylmenaquinone methyltransferase / 2-methoxy-6-polyprenyl-1,4-benzoquinol methylase: menH.
- 3,4-Dihydroxy-L-phenylalanine <=> 4,5-seco-Dopa. 3,4-Dihydroxy-L-phenylalanine + Oxygen <=> 4,5-seco-Dopa (R08836, EC 1.13.11.-). Catalysed by 4,5-DOPA dioxygenase extradiol: Aflv_2069.
- D-Mannose 6-phosphate <=> D-Mannose 1-phosphate (R01818, EC 5.4.2.8). Catalysed by mannose-1-phosphate guanylyltransferase / phosphomannomutase: Aflv_0886.
- D-Mannose 1-phosphate <=> GDP-mannose. GTP + D-Mannose 1-phosphate <=> Diphosphate + GDP-mannose (R00885, EC 2.7.7.13). Catalysed by mannose-1-phosphate guanylyltransferase / phosphomannomutase: Aflv_0886.
- Anthraniloyl-CoA <=> 2-Methylquinolin-4-ol. Anthraniloyl-CoA + 2 Malonyl-CoA <=> 2-Methylquinolin-4-ol + 3 CO2 + 3 CoA (R12049, EC 2.3.1.-). Catalysed by acyl carrier protein: acpA (Aflv_1771).
- Indoleglycerol phosphate <=> Indole. Indoleglycerol phosphate <=> Indole + D-Glyceraldehyde 3-phosphate (R02340, EC 4.2.1.20). Catalysed by tryptophan synthase alpha chain: trpA; tryptophan synthase beta chain: trpB.
- L-Methionine <=> S-Adenosyl-L-methionine. Orthophosphate + Diphosphate + S-Adenosyl-L-methionine <=> ATP + L-Methionine + H2O (R00177, EC 2.5.1.6). Catalysed by S-adenosylmethionine synthetase: metK (Aflv_0414).
- L-N2-(2-Carboxyethyl)arginine <=> Deoxyguanidinoproclavaminic acid. L-N2-(2-Carboxyethyl)arginine + ATP <=> Deoxyguanidinoproclavaminic acid + AMP + Diphosphate (R05467, EC 6.3.3.4). Catalysed by (carboxyethyl)arginine beta-lactam-synthase: bls (Aflv_0215).
- Fe-coproporphyrin III <=> Heme. Fe-coproporphyrin III + 2 S-Adenosyl-L-methionine <=> Heme + 2 CO2 + 2 5'-Deoxyadenosine + 2 L-Methionine (R12002, EC 1.3.98.6). Catalysed by AdoMet-dependent heme synthase: Aflv_1204.
- Fe-coproporphyrin III <=> Heme. Fe-coproporphyrin III + 2 Hydrogen peroxide <=> Heme + 2 CO2 + 4 H2O (R11522, EC 1.3.98.5). Catalysed by hydrogen peroxide-dependent heme synthase: Aflv_2762.
- L-Ornithine <=> D-Ornithine (R00672, EC 5.1.1.12). Catalysed by ornithine racemase: Aflv_2043.
- L-Arogenate <=> L-Phenylalanine. L-Arogenate <=> L-Phenylalanine + H2O + CO2 (R00691, EC 4.2.1.51). Catalysed by prephenate dehydratase: pheA.
- Presqualene diphosphate <=> 4,4'-Diapophytoene. Presqualene diphosphate <=> 4,4'-Diapophytoene + Diphosphate (R09793, EC 2.5.1.96). Catalysed by 4,4'-diapophytoene synthase: Aflv_2199.
- 4,4'-Diapophytoene <=> 4,4'-Diaponeurosporene. 4,4'-Diapophytoene + 3 FAD <=> 4,4'-Diaponeurosporene + 3 FADH2 (R07653, EC 1.3.8.2). Catalysed by 4,4'-diapophytoene desaturase: Aflv_2201.
- trans,trans-Farnesyl diphosphate <=> di-trans,poly-cis-Undecaprenyl diphosphate. trans,trans-Farnesyl diphosphate + 8 Isopentenyl diphosphate <=> di-trans,poly-cis-Undecaprenyl diphosphate + 8 Diphosphate (R06447, EC 2.5.1.31). Catalysed by undecaprenyl diphosphate synthase: uppS (Aflv_1705).
- trans,trans-Farnesyl diphosphate <=> all-trans-Heptaprenyl diphosphate. trans,trans-Farnesyl diphosphate + 4 Isopentenyl diphosphate <=> all-trans-Heptaprenyl diphosphate + 4 Diphosphate (R09247, EC 2.5.1.30). Catalysed by heptaprenyl diphosphate synthase component 1: Aflv_1093; heptaprenyl diphosphate synthase component 2: hepT (Aflv_1095).
- Acyl-carrier protein + Malonyl-CoA <=> Malonyl-[acyl-carrier protein]. Malonyl-CoA + Acyl-carrier protein <=> CoA + Malonyl-[acyl-carrier protein] (R01626, EC 2.3.1.39). Catalysed by [acyl-carrier-protein] S-malonyltransferase: fabD (Aflv_1773).
- Acetyl-CoA <=> Malonyl-CoA. ATP + Acetyl-CoA + HCO3- <=> ADP + Orthophosphate + Malonyl-CoA (R00742, EC 6.4.1.2). Catalysed by acetyl-CoA carboxylase, biotin carboxylase subunit: Aflv_0181, accC (Aflv_0941); acetyl-CoA carboxylase carboxyl transferase subunit alpha: accA (Aflv_0498); acetyl-CoA carboxylase carboxyl transferase subunit beta: accD (Aflv_0497); acetyl-CoA carboxylase biotin carboxyl carrier protein: Aflv_0182, accB (Aflv_0940).
- Acetaldehyde <=> Acetate. Acetaldehyde + NAD+ + H2O <=> Acetate + NADH + H+ (R00710, EC 1.2.1.3). Catalysed by aldehyde dehydrogenase (NAD+): Aflv_0271, dhaS (Aflv_1184).
- Acetate <=> Acetyl-CoA. ATP + Acetate + CoA <=> AMP + Diphosphate + Acetyl-CoA (R00235, EC 6.2.1.1). Catalysed by acetyl-CoA synthetase: acsA (Aflv_0462), Aflv_0474.
- Propanoyl-CoA + Acetyl-CoA <=> 2-Methylacetoacetyl-CoA. Propanoyl-CoA + Acetyl-CoA <=> CoA + 2-Methylacetoacetyl-CoA (R00927, EC 2.3.1.16). Catalysed by acetyl-CoA acyltransferase: Aflv_1512, Aflv_2481.
- cis-beta-D-Glucosyl-2-hydroxycinnamate <=> cis-2-Hydroxycinnamate. cis-beta-D-Glucosyl-2-hydroxycinnamate + H2O <=> cis-2-Hydroxycinnamate + D-Glucose (R04998, EC 3.2.1.21). Catalysed by beta-glucosidase: Aflv_2360.
- Acetaldehyde <=> Acetate. Acetaldehyde + NADP+ + H2O <=> Acetate + NADPH + H+ (R00711, EC 1.2.1.-). Catalysed by aldehyde dehydrogenase: dhaS (Aflv_1604).
- Malonyl-CoA <=> Dodecanoyl-[acyl-carrier protein]. Malonyl-CoA + Acetyl-CoA <=> Dodecanoyl-[acyl-carrier protein] (R11671). Catalysed by 3-oxoacyl-[acyl-carrier protein] reductase: Aflv_0486, Aflv_1536, fabG (Aflv_1772), fabG (Aflv_1935); enoyl-[acyl-carrier protein] reductase I: fabI (Aflv_2107); [acyl-carrier-protein] S-malonyltransferase: fabD.
- L-Aspartate <=> Oxaloacetate. L-Aspartate + 2-Oxoglutarate <=> Oxaloacetate + L-Glutamate (R00355, EC 2.6.1.1). Catalysed by aspartate aminotransferase: aspB.
- Oxaloacetate <=> Phosphoenolpyruvate. ATP + Oxaloacetate <=> ADP + Phosphoenolpyruvate + CO2 (R00341, EC 4.1.1.49). Catalysed by phosphoenolpyruvate carboxykinase (ATP): pckA (Aflv_0413).
- Glycerone phosphate <=> sn-Glycerol 1-phosphate. sn-Glycerol 1-phosphate + NAD+ <=> Glycerone phosphate + NADH + H+ (R05679, EC 1.1.1.261). Catalysed by glycerol-1-phosphate dehydrogenase [NAD(P)+]: Aflv_1552.
- sn-Glycerol 1-phosphate <=> Heptaprenylglyceryl phosphate. sn-Glycerol 1-phosphate + all-trans-Heptaprenyl diphosphate <=> Heptaprenylglyceryl phosphate + Diphosphate (R12699, EC 2.5.1.-). Catalysed by heptaprenylglyceryl phosphate synthase: pcrB (Aflv_0245).
- Heptaprenylglycerol <=> Diacetylheptaprenylglycerol. Heptaprenylglycerol + 2 Acetyl-CoA <=> Diacetylheptaprenylglycerol + 2 CoA (R12701, EC 2.3.1.-). Catalysed by heptaprenylglycerol acetyltransferase: Aflv_2538.
- Glycerone phosphate <=> sn-Glycerol 1-phosphate. sn-Glycerol 1-phosphate + NADP+ <=> Glycerone phosphate + NADPH + H+ (R05680, EC 1.1.1.261). Catalysed by glycerol-1-phosphate dehydrogenase [NAD(P)+]: Aflv_1552.
- Pyruvate <=> Phosphoenolpyruvate. ATP + Pyruvate <=> ADP + Phosphoenolpyruvate (R00200, EC 2.7.1.40). Catalysed by pyruvate kinase: Aflv_0500.
- Pyruvate <=> Acetyl-CoA. Pyruvate + CoA + NAD+ <=> Acetyl-CoA + CO2 + NADH + H+ (R00209, EC 1.2.1.104). Catalysed by pyruvate dehydrogenase E1 component subunit alpha: pdhA (Aflv_1894); pyruvate dehydrogenase E1 component subunit beta: pdhB (Aflv_1893); dihydrolipoyl dehydrogenase: lpdV, pdhD; pyruvate dehydrogenase E2 component (dihydrolipoyllysine-residue acetyltransferase): pdhC (Aflv_1892).
- Pyruvate <=> Acetyl-CoA. 2 Reduced ferredoxin + Acetyl-CoA + CO2 + 2 H+ <=> 2 Oxidized ferredoxin + Pyruvate + CoA (R01196, EC 1.2.7.11). Catalysed by 2-oxoglutarate/2-oxoacid ferredoxin oxidoreductase subunit alpha: Aflv_1525; 2-oxoglutarate/2-oxoacid ferredoxin oxidoreductase subunit beta: Aflv_1524.
- Sinapyl alcohol <=> Syringyl lignin (R03919, EC 1.11.1.21). Catalysed by catalase-peroxidase: Aflv_1200.
- L-Tyrosine <=> 3-(4-Hydroxyphenyl)pyruvate. L-Tyrosine + 2-Oxoglutarate <=> 3-(4-Hydroxyphenyl)pyruvate + L-Glutamate (R00734, EC 2.6.1.1, 2.6.1.9). Catalysed by aspartate aminotransferase: aspB; histidinol-phosphate aminotransferase: hisC.
- Coniferyl alcohol <=> Guaiacyl lignin (R02596, EC 1.11.1.21). Catalysed by catalase-peroxidase: Aflv_1200.
- 4-Coumaryl alcohol <=> p-Hydroxyphenyl lignin (R04007, EC 1.11.1.21). Catalysed by catalase-peroxidase: Aflv_1200.
- Dimethylallyl diphosphate <=> tRNA containing 6-isopentenyladenosine. Dimethylallyl diphosphate + tRNA adenine <=> Diphosphate + tRNA containing 6-isopentenyladenosine (R01122, EC 2.5.1.75). Catalysed by tRNA dimethylallyltransferase: miaA (Aflv_1518).
- Dimethylallyl diphosphate <=> 1-Hydroxy-2-methyl-2-butenyl 4-diphosphate. Dimethylallyl diphosphate + 2 Oxidized ferredoxin + H2O <=> 1-Hydroxy-2-methyl-2-butenyl 4-diphosphate + 2 Reduced ferredoxin + 2 H+ (R08210, EC 1.17.7.4). Catalysed by 4-hydroxy-3-methylbut-2-en-1-yl diphosphate reductase: ispH.
- L-Valine <=> 3-Methyl-2-oxobutanoic acid. L-Valine + H2O + NAD+ <=> 3-Methyl-2-oxobutanoic acid + Ammonia + NADH + H+ (R01434, EC 1.4.1.9). Catalysed by leucine dehydrogenase: bcd (Aflv_0959).
- L-Isoleucine <=> (S)-3-Methyl-2-oxopentanoic acid. L-Isoleucine + NAD+ + H2O <=> (S)-3-Methyl-2-oxopentanoic acid + Ammonia + NADH + H+ (R02196, EC 1.4.1.9). Catalysed by leucine dehydrogenase: bcd.
- 2-Oxoglutarate <=> Succinyl-CoA. 2 Reduced ferredoxin + Succinyl-CoA + CO2 + 2 H+ <=> 2 Oxidized ferredoxin + 2-Oxoglutarate + CoA (R01197, EC 1.2.7.11, 1.2.7.3). Catalysed by 2-oxoglutarate/2-oxoacid ferredoxin oxidoreductase subunit alpha: Aflv_1525; 2-oxoglutarate/2-oxoacid ferredoxin oxidoreductase subunit beta: Aflv_1524.
- 2-Oxoglutarate <=> Succinyl-CoA. 2-Oxoglutarate + CoA + NAD+ <=> Succinyl-CoA + CO2 + NADH + H+ (R08549, EC 1.2.1.105). Catalysed by dihydrolipoyl dehydrogenase: lpdV, pdhD.
- L-Glutamate <=> 2-Oxoglutarate. 2 L-Glutamate + NADP+ <=> L-Glutamine + 2-Oxoglutarate + NADPH + H+ (R00114, EC 1.4.1.13). Catalysed by glutamate synthase (NADPH) large chain: gltA-2 (Aflv_0362), gltA (Aflv_1235); glutamate synthase (NADPH) small chain: gltB (Aflv_1236).
- L-Glutamate <=> L-Glutamyl 5-phosphate. ATP + L-Glutamate <=> ADP + L-Glutamyl 5-phosphate (R00239, EC 2.7.2.11). Catalysed by glutamate 5-kinase: proB (Aflv_1272).
- L-Glutamate <=> N-Acetyl-L-glutamate. Acetyl-CoA + L-Glutamate <=> CoA + N-Acetyl-L-glutamate (R00259, EC 2.3.1.1). Catalysed by amino-acid N-acetyltransferase: Aflv_0223; glutamate N-acetyltransferase / amino-acid N-acetyltransferase: argJ (Aflv_0216), argJ (Aflv_2151).
- N-Acetyl-L-glutamate <=> N-Acetyl-L-glutamate 5-phosphate. ATP + N-Acetyl-L-glutamate <=> ADP + N-Acetyl-L-glutamate 5-phosphate (R02649, EC 2.7.2.8). Catalysed by acetylglutamate kinase: argB (Aflv_2150).
- Uroporphyrinogen I <=> Coproporphyrinogen I. Uroporphyrinogen I <=> Coproporphyrinogen I + 4 CO2 (R04972, EC 4.1.1.37). Catalysed by uroporphyrinogen decarboxylase: hemE.
- Coproporphyrinogen III <=> Coproporphyrin III. Coproporphyrinogen III + 3 Oxygen <=> Coproporphyrin III + 3 Hydrogen peroxide (R04178, EC 1.3.3.15). Catalysed by protoporphyrinogen/coproporphyrinogen III oxidase: hemY.
- Heme <=> Heme O. Heme + H2O + trans,trans-Farnesyl diphosphate <=> Heme O + Diphosphate (R07411, EC 2.5.1.141). Catalysed by heme o synthase: ctaB (Aflv_1869).
- Heme O <=> Heme A. Heme O + H2O + 2 Acceptor <=> Heme A + 2 Reduced acceptor (R07412, EC 1.17.99.9). Catalysed by heme a synthase: ctaA (Aflv_1870).
- Heme <=> 5-Oxo-delta-bilirubin. Heme + 5 Reduced acceptor + 4 Oxygen <=> 5-Oxo-delta-bilirubin + Fe2+ + Formaldehyde + 5 Acceptor + 4 H2O (R10468, EC 1.14.99.48). Catalysed by heme oxygenase (staphylobilin-producing): Aflv_2491.
- Heme <=> Biliverdin-IX-delta. Heme + 3 Reduced acceptor + 3 Oxygen <=> Biliverdin-IX-delta + CO + Fe2+ + 3 Acceptor + 3 H2O (R11816, EC 1.14.99.58). Catalysed by heme oxygenase (biliverdin-IX-beta and delta-forming): Aflv_2493.
- 3-Phospho-D-glycerate <=> 3-Phospho-D-glyceroyl phosphate. ATP + 3-Phospho-D-glycerate <=> ADP + 3-Phospho-D-glyceroyl phosphate (R01512, EC 2.7.2.3). Catalysed by phosphoglycerate kinase: pgk (Aflv_2517).
- 3-Phospho-D-glycerate <=> 3-Phosphonooxypyruvate. 3-Phospho-D-glycerate + NAD+ <=> 3-Phosphonooxypyruvate + NADH + H+ (R01513, EC 1.1.1.95). Catalysed by D-3-phosphoglycerate dehydrogenase / 2-oxoglutarate reductase: serA (Aflv_1055).
- L-Serine <=> Pyruvate. L-Serine <=> Pyruvate + Ammonia (R00220, EC 4.3.1.17, 4.3.1.19). Catalysed by L-serine dehydratase: sdaAA (Aflv_1777), sdaAB (Aflv_1778); threonine dehydratase: ilvA (Aflv_1393), ilvA (Aflv_1453).
- O-Phospho-L-serine <=> 3-Phosphonooxypyruvate. O-Phospho-L-serine + 2-Oxoglutarate <=> 3-Phosphonooxypyruvate + L-Glutamate (R04173, EC 2.6.1.52). Catalysed by phosphoserine aminotransferase: serC (Aflv_2293).
- L-Cystathionine <=> L-Cysteine. L-Cystathionine + H2O <=> L-Cysteine + Ammonia + 2-Oxobutanoate (R01001, EC 4.4.1.1). Catalysed by cystathionine gamma-lyase / homocysteine desulfhydrase: Aflv_0761.
- L-Cystathionine <=> L-Homocysteine. L-Cystathionine + H2O <=> L-Homocysteine + Ammonia + Pyruvate (R01286, EC 4.4.1.13). Catalysed by cysteine-S-conjugate beta-lyase: Aflv_2066.
- L-Homocysteine <=> L-Methionine. 5-Methyltetrahydrofolate + L-Homocysteine <=> Tetrahydrofolate + L-Methionine (R00946, EC 2.1.1.13). Catalysed by 5-methyltetrahydrofolate--homocysteine methyltransferase: Aflv_2166; methionine synthase / methylenetetrahydrofolate reductase (NADH): Aflv_2165.
- 2-(2'-Methylthio)ethylmalic acid <=> 3-(2'-Methylthio)ethylmalic acid (R08620, EC 4.2.1.170). Catalysed by 3-isopropylmalate/(R)-2-methylmalate dehydratase large subunit: leuC.
- 2-Oxo-5-methylthiopentanoic acid <=> Homomethionine. 2-Oxo-5-methylthiopentanoic acid + L-Amino acid <=> Homomethionine + 2-Oxo acid (R08622, EC 2.6.1.-). Catalysed by branched-chain amino acid aminotransferase: dat.
- D-Glycerate <=> 2-Phospho-D-glycerate. D-Glycerate + ATP <=> 2-Phospho-D-glycerate + ADP (R08572, EC 2.7.1.165). Catalysed by glycerate 2-kinase: Aflv_1157.
- 2-Phospho-D-glycerate <=> Phosphoenolpyruvate. 2-Phospho-D-glycerate <=> Phosphoenolpyruvate + H2O (R00658, EC 4.2.1.11). Catalysed by enolase 1/2/3: eno (Aflv_2514).
- 2-Phospho-D-glycerate <=> 3-Phospho-D-glycerate (R01518, EC 5.4.2.12). Catalysed by 2,3-bisphosphoglycerate-independent phosphoglycerate mutase: pgm (Aflv_2515).
- Ammonia <=> L-Glutamine. L-Glutamine + H2O <=> L-Glutamate + Ammonia (R00256, EC 3.5.1.2, 6.3.5.5). Catalysed by carbamoyl-phosphate synthase large subunit: pyrAB, carB; carbamoyl-phosphate synthase small subunit: pyrAA, carA; phosphoribosylformylglycinamidine synthase subunit PurQ / glutaminase: purQ (Aflv_0233).
- L-Proline <=> (S)-1-Pyrroline-5-carboxylate. L-Proline + NAD+ <=> (S)-1-Pyrroline-5-carboxylate + NADH + H+ (R01248, EC 1.5.1.2). Catalysed by pyrroline-5-carboxylate reductase: proI (Aflv_0982).
- L-Proline <=> (S)-1-Pyrroline-5-carboxylate. L-Proline + NADP+ <=> (S)-1-Pyrroline-5-carboxylate + NADPH + H+ (R01251, EC 1.5.1.2). Catalysed by pyrroline-5-carboxylate reductase: proI.
- L-Proline <=> (S)-1-Pyrroline-5-carboxylate. L-Proline + Quinone <=> (S)-1-Pyrroline-5-carboxylate + Hydroquinone (R01253, EC 1.5.5.2). Catalysed by proline dehydrogenase: Aflv_1671, Aflv_2486.
- ATP + Glycerol <=> ADP + sn-Glycerol 3-phosphate (R00847, EC 2.7.1.30). Catalysed by glycerol kinase: glpK (Aflv_1481).
- Links D-Glyceraldehyde and D-Glycerate. D-Glyceraldehyde + NAD+ + H2O <=> D-Glycerate + NADH + H+ (R01752, EC 1.2.1.3). Catalysed by aldehyde dehydrogenase (NAD+): Aflv_0271, dhaS.
- CDP-diacylglycerol <=> Phosphatidylserine. CDP-diacylglycerol + L-Serine <=> CMP + Phosphatidylserine (R01800, EC 2.7.8.8). Catalysed by CDP-diacylglycerol---serine O-phosphatidyltransferase: pssA (Aflv_0808).
- Phosphatidylserine <=> Phosphatidylethanolamine. Phosphatidylserine <=> Phosphatidylethanolamine + CO2 (R02055, EC 4.1.1.65). Catalysed by phosphatidylserine decarboxylase: psd (Aflv_0809).

Name of this pathway: Biosynthesis of secondary metabolites - Anoxybacillus flavithermus
KEGG pathway afl01110
